A KEGG organism pathway
Organism: Pterocles gutturalis (yellow-throated sandgrouse) (Eukaryotes > Animals > Birds > other Neoaves)
The steps and any description are KEGG's general ones. This genome's genes are matched to them by orthology.

[Reaction sequence 1]
1. Glycerone phosphate <=> D-Glyceraldehyde 3-phosphate. D-Glyceraldehyde 3-phosphate <=> Glycerone phosphate (R01015, EC 5.3.1.1). Catalysed by triosephosphate isomerase (TIM): TPI1 (104459390).
2. D-Glyceraldehyde 3-phosphate <=> 3-Phospho-D-glyceroyl phosphate. D-Glyceraldehyde 3-phosphate + Orthophosphate + NAD+ <=> 3-Phospho-D-glyceroyl phosphate + NADH + H+ (R01061, EC 1.2.1.12). Catalysed by glyceraldehyde 3-phosphate dehydrogenase (phosphorylating): GAPDH (104461071).
3. 3-Phospho-D-glyceroyl phosphate <=> 3-Phospho-D-glycerate. ATP + 3-Phospho-D-glycerate <=> ADP + 3-Phospho-D-glyceroyl phosphate (R01512, EC 2.7.2.3). Catalysed by phosphoglycerate kinase: PGK1 (104465728).
4. 3-Phospho-D-glycerate <=> 2-Phospho-D-glycerate. 2-Phospho-D-glycerate <=> 3-Phospho-D-glycerate (R01518, EC 5.4.2.11). Catalysed by 2,3-bisphosphoglycerate-dependent phosphoglycerate mutase: 104469862.
5. 2-Phospho-D-glycerate <=> Phosphoenolpyruvate. 2-Phospho-D-glycerate <=> Phosphoenolpyruvate + H2O (R00658, EC 4.2.1.11). Catalysed by enolase 1/2/3: ENO2 (104459380), ENO1 (104470500); enolase 4: ENO4 (104461379).
6. Phosphoenolpyruvate => Pyruvate. ATP + Pyruvate <=> ADP + Phosphoenolpyruvate (R00200, EC 2.7.1.40). Catalysed by pyruvate kinase: PKM (104459234).

[Reaction sequence 2]
1. D-Fructose 6-phosphate + D-Glyceraldehyde 3-phosphate <=> D-Erythrose 4-phosphate + D-Xylulose 5-phosphate (R01067, EC 2.2.1.1). Catalysed by transketolase: 104464413.
2. D-Erythrose 4-phosphate + D-Fructose 6-phosphate <=> Sedoheptulose 7-phosphate + D-Glyceraldehyde 3-phosphate. Sedoheptulose 7-phosphate + D-Glyceraldehyde 3-phosphate <=> D-Erythrose 4-phosphate + D-Fructose 6-phosphate (R08575, EC 2.2.1.2). Catalysed by transaldolase: TALDO1 (104462770).
3. Sedoheptulose 7-phosphate + D-Glyceraldehyde 3-phosphate <=> D-Ribose 5-phosphate + D-Xylulose 5-phosphate (R01641, EC 2.2.1.1). Catalysed by transketolase: 104464413.
4. D-Xylulose 5-phosphate <=> D-Ribulose 5-phosphate. D-Ribulose 5-phosphate <=> D-Xylulose 5-phosphate (R01529, EC 5.1.3.1). Catalysed by ribulose-phosphate 3-epimerase: RPE (104460191).
5. D-Ribulose 5-phosphate <=> D-Ribose 5-phosphate. D-Ribose 5-phosphate <=> D-Ribulose 5-phosphate (R01056, EC 5.3.1.6). Catalysed by ribose 5-phosphate isomerase A: RPIA (104466121).

[Reaction sequence 3]
1. L-Glutamate => L-Glutamyl 5-phosphate. ATP + L-Glutamate <=> ADP + L-Glutamyl 5-phosphate (R00239, EC 2.7.2.11). Catalysed by delta-1-pyrroline-5-carboxylate synthetase: ALDH18A1 (104458377).
2. L-Glutamyl 5-phosphate => L-Glutamate 5-semialdehyde. L-Glutamate 5-semialdehyde + Orthophosphate + NADP+ <=> L-Glutamyl 5-phosphate + NADPH + H+ (R03313, EC 1.2.1.41). Catalysed by delta-1-pyrroline-5-carboxylate synthetase: ALDH18A1.
3. L-Glutamate 5-semialdehyde => (S)-1-Pyrroline-5-carboxylate. L-Glutamate 5-semialdehyde <=> (S)-1-Pyrroline-5-carboxylate + H2O (R03314). Non-enzymatic.
4. (S)-1-Pyrroline-5-carboxylate => L-Proline. L-Proline + NADP+ <=> (S)-1-Pyrroline-5-carboxylate + NADPH + H+ (R01251, EC 1.5.1.2). Catalysed by pyrroline-5-carboxylate reductase: 104459523, PYCR3 (104468332).

[Reaction sequence 4]
1. L-Serine + L-Homocysteine => L-Cystathionine. L-Serine + L-Homocysteine <=> L-Cystathionine + H2O (R01290, EC 4.2.1.22). Catalysed by cystathionine beta-synthase: 104465290, 104465291.
2. L-Cystathionine => L-Cysteine. L-Cystathionine + H2O <=> L-Cysteine + Ammonia + 2-Oxobutanoate (R01001, EC 4.4.1.1). Catalysed by cystathionine gamma-lyase: CTH (104460827).

[Reaction sequence 5 (genes listed for only part of it)]
1. Oxaloacetate + Acetyl-CoA => Citrate. Reaction R00351. No gene is listed for this step.
2. Citrate => Isocitrate. Citrate <=> cis-Aconitate + H2O (R01325, EC 4.2.1.3). Catalysed by aconitate hydratase: ACO1 (104458195), ACO2 (104469082). Then: Isocitrate <=> cis-Aconitate + H2O (R01900, EC 4.2.1.3). Catalysed by aconitate hydratase: ACO1, ACO2. Alternatively: Citrate <=> Isocitrate (R01324, EC 4.2.1.3). Catalysed by aconitate hydratase: ACO1, ACO2.
3. Isocitrate => 2-Oxoglutarate. Isocitrate + NADP+ <=> Oxalosuccinate + NADPH + H+ (R01899, EC 1.1.1.42). Catalysed by isocitrate dehydrogenase: IDH1 (104469717). Then: Oxalosuccinate <=> 2-Oxoglutarate + CO2 (R00268, EC 1.1.1.42). Catalysed by isocitrate dehydrogenase: IDH1. Alternatively: Isocitrate + NADP+ <=> 2-Oxoglutarate + CO2 + NADPH + H+ (R00267, EC 1.1.1.42). Catalysed by isocitrate dehydrogenase: IDH1. Alternatively: Isocitrate + NAD+ <=> 2-Oxoglutarate + CO2 + NADH + H+ (R00709, EC 1.1.1.41). Catalysed by isocitrate dehydrogenase (NAD+): IDH3A (104458595), IDH3B (104463890).

[Reaction sequence 6 (genes listed for only part of it)]
1. 3-Phospho-D-glycerate <=> 3-Phosphonooxypyruvate. Reaction R01513. No gene is listed for this step.
2. 3-Phosphonooxypyruvate <=> O-Phospho-L-serine. O-Phospho-L-serine + 2-Oxoglutarate <=> 3-Phosphonooxypyruvate + L-Glutamate (R04173, EC 2.6.1.52). Catalysed by phosphoserine aminotransferase: PSAT1 (104459589).
3. O-Phospho-L-serine => L-Serine. O-Phospho-L-serine + H2O <=> L-Serine + Orthophosphate (R00582, EC 3.1.3.3). Catalysed by phosphoserine phosphatase: PSPH (104460238).

[Further reactions]
- 3-Methyl-2-oxobutanoic acid <=> L-Valine. L-Valine + 2-Oxoglutarate <=> 3-Methyl-2-oxobutanoic acid + L-Glutamate (R01214, EC 2.6.1.42). Catalysed by branched-chain amino acid aminotransferase: BCAT1 (104457599).
- (S)-3-Methyl-2-oxopentanoic acid <=> L-Isoleucine. L-Isoleucine + 2-Oxoglutarate <=> (S)-3-Methyl-2-oxopentanoic acid + L-Glutamate (R02199, EC 2.6.1.42). Catalysed by branched-chain amino acid aminotransferase: BCAT1.
- L-Homocysteine => L-Methionine. 5-Methyltetrahydrofolate + L-Homocysteine <=> Tetrahydrofolate + L-Methionine (R00946, EC 2.1.1.13). Catalysed by 5-methyltetrahydrofolate--homocysteine methyltransferase: MTR (104470179).
- L-Threonine => 2-Oxobutanoate. L-Threonine <=> 2-Oxobutanoate + Ammonia (R00996, EC 4.3.1.19). Catalysed by threonine dehydratase: 104459819.
- L-Methionine => S-Adenosyl-L-methionine. Orthophosphate + Diphosphate + S-Adenosyl-L-methionine <=> ATP + L-Methionine + H2O (R00177, EC 2.5.1.6). Catalysed by S-adenosylmethionine synthetase: MAT2B (104459238), 104470859.
- N-Acetylornithine => L-Ornithine. N-Acetylornithine + H2O <=> Acetate + L-Ornithine (R00669, EC 3.5.1.14). Catalysed by aminoacylase: ACY1 (104468238).
- Ammonia => Carbamoyl phosphate. 2 ATP + Ammonia + CO2 + H2O <=> 2 ADP + Orthophosphate + Carbamoyl phosphate (R00149, EC 6.3.4.16). Catalysed by carbamoyl-phosphate synthase (ammonia): CPS1 (104466714).
- L-Arginine => L-Ornithine + Urea. L-Arginine + H2O <=> L-Ornithine + Urea (R00551, EC 3.5.3.1). Catalysed by arginase: ARG2 (104470367).
- D-Fructose 6-phosphate <=> D-Fructose 1,6-bisphosphate. ATP + D-Fructose 6-phosphate <=> ADP + D-Fructose 1,6-bisphosphate (R00756, EC 2.7.1.11). Catalysed by 6-phosphofructokinase 1: PFKP (104472069).
- D-Fructose 1,6-bisphosphate <=> D-Glyceraldehyde 3-phosphate. D-Fructose 1,6-bisphosphate <=> Glycerone phosphate + D-Glyceraldehyde 3-phosphate (R01068, EC 4.1.2.13). Catalysed by fructose-bisphosphate aldolase, class I: 104463413.
- Phenylpyruvate => L-Phenylalanine. L-Phenylalanine + 2-Oxoglutarate <=> Phenylpyruvate + L-Glutamate (R00694, EC 2.6.1.1). Catalysed by aspartate aminotransferase, cytoplasmic: GOT1 (104468564); aspartate aminotransferase, mitochondrial: GOT2 (104458843).
- 3-(4-Hydroxyphenyl)pyruvate => L-Tyrosine. L-Tyrosine + 2-Oxoglutarate <=> 3-(4-Hydroxyphenyl)pyruvate + L-Glutamate (R00734, EC 2.6.1.1). Catalysed by aspartate aminotransferase, cytoplasmic: GOT1; aspartate aminotransferase, mitochondrial: GOT2.
- D-Ribose 5-phosphate => 5-Phospho-alpha-D-ribose 1-diphosphate. ATP + D-Ribose 5-phosphate <=> AMP + 5-Phospho-alpha-D-ribose 1-diphosphate (R01049, EC 2.7.6.1). Catalysed by ribose-phosphate pyrophosphokinase: 104459758, 104460188.
- L-Aspartate <=> Oxaloacetate. L-Aspartate + 2-Oxoglutarate <=> Oxaloacetate + L-Glutamate (R00355, EC 2.6.1.1). Catalysed by aspartate aminotransferase, cytoplasmic: GOT1; aspartate aminotransferase, mitochondrial: GOT2.
- L-Aspartate => L-Asparagine. ATP + L-Aspartate + L-Glutamine + H2O <=> AMP + Diphosphate + L-Asparagine + L-Glutamate (R00578, EC 6.3.5.4). Catalysed by asparagine synthase (glutamine-hydrolysing): ASNS (104466489).
- L-Glutamate => L-Glutamine. ATP + L-Glutamate + Ammonia <=> ADP + Orthophosphate + L-Glutamine (R00253, EC 6.3.1.2). Catalysed by glutamine synthetase: 104461586, GLUL (104462401).
- Glycine <=> L-Serine. 5,10-Methylenetetrahydrofolate + Glycine + H2O <=> Tetrahydrofolate + L-Serine (R00945, EC 2.1.2.1). Catalysed by glycine hydroxymethyltransferase: SHMT1 (104462691).
- L-Serine => Pyruvate. L-Serine <=> Pyruvate + Ammonia (R00220, EC 4.3.1.19). Catalysed by threonine dehydratase: 104459819.
- 2-Oxoglutarate <=> L-Glutamate. L-Alanine + 2-Oxoglutarate <=> Pyruvate + L-Glutamate (R00258, EC 2.6.1.2). Catalysed by alanine transaminase: GPT2 (104459012).
- (S)-1-Pyrroline-5-carboxylate => L-Proline. L-Proline + NAD+ <=> (S)-1-Pyrroline-5-carboxylate + NADH + H+ (R01248, EC 1.5.1.2). Catalysed by pyrroline-5-carboxylate reductase: 104459523, PYCR3.
- L-Phenylalanine => L-Tyrosine. Tetrahydrobiopterin + L-Phenylalanine + Oxygen <=> Dihydrobiopterin + L-Tyrosine + H2O (R01795, EC 1.14.16.1). Catalysed by phenylalanine-4-hydroxylase: PAH (104458716).
- L-Leucine <=> 4-Methyl-2-oxopentanoate. L-Leucine + 2-Oxoglutarate <=> 4-Methyl-2-oxopentanoate + L-Glutamate (R01090, EC 2.6.1.42). Catalysed by branched-chain amino acid aminotransferase: BCAT1.

Name of this pathway: Biosynthesis of amino acids - Pterocles gutturalis (yellow-throated sandgrouse)
KEGG pathway pguu01230
Class: Pathway map

[Modules complete in this genome]
- Cysteine biosynthesis, homocysteine + serine => cysteine (M00338)
- Glycolysis, core module involving three-carbon compounds (M00002)
- PRPP biosynthesis, ribose-5P => PRPP (M00005)
- Pentose phosphate pathway, non-oxidative phase, fructose-6P => ribose-5P (M00007)
- Proline biosynthesis, glutamate => proline (M00015)
